One subsystem of Path2Models BMID000000141899, a genome-scale metabolic model of Clostridium sp. (strain SY8519): 2 reactions and 2 genes.
The model assigns no subsystems; reactions are grouped by the KEGG pathway of their KEGG reaction, so a group may be only a fragment of its pathway. Arrows are two-way because the pipeline did not curate directions.

1. O-Phospho-4-hydroxy-L-threonine phospho-lyase (adding water), EC 4.2.3.1
   H2O + 4-(phosphonooxy)-L-threonine <=> 4-hydroxy-L-threonine + phosphate  (intracellular)
   Genes: CXIVA_24060

2. O-Phospho-4-hydroxy-L-threonine:2-oxoglutarate aminotransferase, EC 2.6.1.52
   2-oxoglutarate + 4-(phosphonooxy)-L-threonine <=> (R)-3-hydroxy-2-oxo-4-(phosphonatoooxy)butanoate + L-glutamate  (intracellular)
   Genes: CXIVA_21880

Subsystem: Vitamin B6 metabolism